1267754.3 (emmamglass/Bacterial_Pathogens_GENRE_Database): Pyrimidine metabolism
Organism: Corynebacterium urealyticum DSM 7111
62 reactions and 70 genes.
The model file names no subsystems; reactions are grouped by the subsystem or pathway that their identifiers have in BiGG, VMH, KEGG or MetaCyc, so a group may be only a fragment of its pathway.
Identifiers like sphd:HY78_02190 are KEGG genes, often of other species, which seem to stand in for this genome's matching genes.

reaction | equation | compartment | EC | gene rule | PMID
rxn05818_c: Deoxycytidine Triphosphate:Dna Deoxynucleotidyltransferase (Dna-Directed) | PPi => dCTP | cytosol | 2.7.7.7 | sphd:HY78_02190 or hoh:Hoch_1023 or bch:Bcen2424_6832 or cua:CU7111_1839 or saf:SULAZ_1171 or ptb:DER53_01285 or rht:NT26_3932 or cua:CU7111_0751 or cua:CU7111_1781 or xtn:FD63_04405 or xce:Xcel_2129 or cua:CU7111_1337 or cua:CU7111_0002 or cua:CU7111_1168 or cur:cu1180 or cur:cu1143 or cua:CU7111_0024 or kbs:EPA93_43445 or gen:GM3709_1375 or cua:CU7111_0719 or rrs:RoseRS_1899 or mesp:C1M53_11155 or cua:CU7111_1833 | -
rxn32567_c: Dctp Deaminase | H2O + H+ + dCTP <=> NH3 + dUTP | cytosol | 3.5.4.13 | cua:CU7111_1769 | -
rxn32257_c: Dutp Pyrophosphatase | dUTP + H2O => PPi + 2 H+ + dUMP | cytosol | 3.6.1.19, 3.6.1.23 | cur:cu1465 or cva:CVAR_2014 or cur:cu0906 or cst:CLOST_0588 | -
rxn30447_c: ATP:dUMP phosphotransferase | dUMP + ATP + H+ <=> dUDP + ADP | cytosol | 2.7.4.4, 2.7.4.9 | ace:Acel_1971 or cua:CU7111_0472 | -
rxn30431_c: 2'-Deoxyuridine 5'-diphosphate:oxidized-thioredoxin | UDP + trdrd <=> H2O + dUDP + trdox | cytosol | 1.17.4.1 | pzi:CWO85_01355 or jpo:G7058_09485 or cua:CU7111_1430 or cur:cu0128 or cua:CU7111_1432 | -
rxn01679_c: dUTP:uridine 5'-phosphotransferase | Uridine + dUTP <=> H+ + UMP + dUDP | cytosol | 2.7.1.48 | brr:C1N80_08300 | -
rxn00715_c: ITP:uridine 5'-phosphotransferase | Uridine + ITP <=> IDP + H+ + UMP | cytosol | 2.7.1.48 | brr:C1N80_08300 | -
rxn00707_c: ITP:cytidine 5'-phosphotransferase | ITP + Cytidine <=> CMP + H+ + IDP | cytosol | 2.7.1.48 | brr:C1N80_08300 | -
rxn01370_c: dGTP:uridine 5'-phosphotransferase | dGTP + Uridine <=> H+ + UMP + dGDP | cytosol | 2.7.1.48 | brr:C1N80_08300 | -
rxn38833_c: GTP:uridine 5'-phosphotransferase | GTP + Uridine <=> GDP + H+ + UMP | cytosol | 2.7.1.48 | brr:C1N80_08300 | -
rxn00712_c: UTP:uridine 5'-phosphotransferase | UTP + Uridine <=> UDP + H+ + UMP | cytosol | 2.7.1.48 | brr:C1N80_08300 | -
rxn01674_c: dCTP:uridine 5'-phosphotransferase | Uridine + dCTP <=> H+ + UMP + dCDP | cytosol | 2.7.1.48 | brr:C1N80_08300 | -
rxn01516_c: dTTP:uridine 5'-phosphotransferase | Uridine + TTP <=> H+ + UMP + dTDP | cytosol | 2.7.1.48 | brr:C1N80_08300 | -
rxn38831_c: ATP:uridine 5'-phosphotransferase | ATP + Uridine <=> ADP + H+ + UMP | cytosol | 2.7.1.48 | brr:C1N80_08300 | -
rxn01129_c: dATP:uridine 5'-phosphotransferase | dATP + Uridine <=> H+ + UMP + dADP | cytosol | 2.7.1.48 | brr:C1N80_08300 | -
rxn31059_c: Rxnqt-4150 | H2O + UMP => Phosphate + Uridine | cytosol | 3.1.3.5 | bana:BARAN1_0251 or bln:Blon_2163 | -
rxn32095_c: Ump Kinase | ATP + H+ + UMP <=> ADP + UDP | cytosol | 2.7.4.14, 2.7.4.22, 2.7.4.4 | cii:CIMIT_06085 or cur:cu0820 | -
rxn01128_c: dATP:cytidine 5'-phosphotransferase | dATP + Cytidine <=> CMP + H+ + dADP | cytosol | 2.7.1.48 | brr:C1N80_08300 | -
rxn33672_c: Thymidylate Kinase | dTMP + ATP + H+ <=> dTDP + ADP | cytosol | 2.7.4.12, 2.7.4.13, 2.7.4.9 | ace:Acel_1971 or cua:CU7111_0472 | -
rxn01515_c: dTTP:cytidine 5'-phosphotransferase | TTP + Cytidine <=> CMP + H+ + dTDP | cytosol | 2.7.1.48 | brr:C1N80_08300 | -
rxn32898_c: Dtdp Phosphotransferase | ATP + dTDP <=> ADP + TTP | cytosol | 2.7.4.6 | cua:CU7111_1351 | -
rxn30430_c: 2'-Deoxycytidine diphosphate:oxidized-thioredoxin 2'-oxidoreductase | CDP + trdrd <=> dCDP + H2O + trdox | cytosol | 1.17.4.1 | pzi:CWO85_01355 or jpo:G7058_09485 or cua:CU7111_1430 or cur:cu0128 or cua:CU7111_1432 | -
rxn01705_c: dCTP:cytidine 5'-phosphotransferase | Cytidine + dCTP <=> CMP + H+ + dCDP | cytosol | 2.7.1.48 | brr:C1N80_08300 | -
rxn28376_c: Cytidylate Kinase | ATP + H+ + dCMP <=> ADP + dCDP | cytosol | 2.7.4.14, 2.7.4.25 | cii:CIMIT_06085 | -
rxn32308_c: Dcdp Phosphotransferase | ATP + dCDP <=> ADP + dCTP | cytosol | 2.7.4.6 | cua:CU7111_1351 | -
rxn32758_c: Thioredoxin Reductase (Nadph) | trdox + NADPH + H+ <=> trdrd + NADP | cytosol | 1.6.4.5, 1.8.1.9 | msal:DSM43276_02439 or mrh:MycrhN_4150 or cua:CU7111_1936 or nad:NCTC11293_04798 or req:REQ_25220 or taci:TDSAC_0959 | -
rxn01510_c: dGTP:cytidine 5'-phosphotransferase | dGTP + Cytidine <=> CMP + H+ + dGDP | cytosol | 2.7.1.48 | brr:C1N80_08300 | -
rxn01706_c: dUTP:cytidine 5'-phosphotransferase | dUTP + Cytidine <=> CMP + H+ + dUDP | cytosol | 2.7.1.48 | brr:C1N80_08300 | -
rxn33340_c: Dudp Phosphotransferase | ATP + dUDP <=> ADP + dUTP | cytosol | 2.7.4.6 | cua:CU7111_1351 | -
rxn32556_c: 5,10-Methylenetetrahydrofolate:dUMP C-methyltransferase | 5-10-Methylenetetrahydrofolate + dUMP => dTMP + Dihydrofolate | cytosol | 2.1.1.45 | cur:cu1520 | -
rxn04464_c: 5,10-Methylenetetrahydrofolate,Nadph:Dump C-Methyltransferase | 5-10-Methylenetetrahydrofolate + dUMP + FADH2 <=> FAD + Tetrahydrofolate + dTMP | cytosol | 2.1.1.148 | cua:CU7111_0847 | -
rxn29955_c: 5'-nucleotidase (dTMP) | H2O + dTMP => Thymidine + Phosphate | cytosol | 3.1.3.35, 3.1.3.5 | bana:BARAN1_0251 or bln:Blon_2163 | -
rxn29956_c: 5'-Nucleotidase (Dump) | H2O + dUMP => Phosphate + Deoxyuridine | cytosol | 3.1.3.5 | bana:BARAN1_0251 or bln:Blon_2163 | -
rxn01799_c: deoxyuridine:orthophosphate 2-deoxy-D-ribosyltransferase | Deoxyuridine + Phosphate <=> Uracil + deoxyribose-1-phosphate | cytosol | 2.4.2.1, 2.4.2.23, 2.4.2.3 | cur:cu0441 | -
rxn29942_c: UMP diphosphorylase | Uracil + PRPP => UMP + PPi + H+ | cytosol | 2.4.2.9 | cua:CU7111_0949 | -
rxn05819_c: Deoxythymidine Triphosphate:Dna Deoxynucleotidyltransferase (Dna-Directed) | PPi => TTP | cytosol | 2.7.7.7 | sphd:HY78_02190 or hoh:Hoch_1023 or bch:Bcen2424_6832 or cua:CU7111_1839 or saf:SULAZ_1171 or ptb:DER53_01285 or rht:NT26_3932 or cua:CU7111_0751 or cua:CU7111_1781 or xtn:FD63_04405 or xce:Xcel_2129 or cua:CU7111_1337 or cua:CU7111_0002 or cua:CU7111_1168 or cur:cu1180 or cur:cu1143 or cua:CU7111_0024 or kbs:EPA93_43445 or gen:GM3709_1375 or cua:CU7111_0719 or rrs:RoseRS_1899 or mesp:C1M53_11155 or cua:CU7111_1833 | -
rxn05843_c: Polyribonucleotide:Phosphate Uridylyltransferase | Phosphate => UDP | cytosol | 2.7.7.8 | cua:CU7111_0845 | -
rxn05845_c: Polyribonucleotide:Phosphate Cytidylyltransferase | Phosphate => CDP | cytosol | 2.7.7.8 | cua:CU7111_0845 | -
rxn27766_c: Cytidylate Kinase | ATP + CMP + H+ <=> ADP + CDP | cytosol | 2.7.4.14, 2.7.4.25 | cii:CIMIT_06085 | -
rxn32981_c: ATP:CDP phosphotransferase | ATP + CDP <=> ADP + CTP | cytosol | 2.7.4.6 | cua:CU7111_1351 | -
rxn00407_c: CTP aminohydrolase | H2O + CTP + H+ <=> NH3 + UTP | cytosol | 3.5.4.13 | cua:CU7111_1769 | -
rxn33242_c: CTP synthase | UTP + H2O + ATP + L-Glutamine => CTP + ADP + Phosphate + L-Glutamate + 2 H+ | cytosol | 6.3.4.2 | hhm:BN341_18130 | -
rxn32058_c: Utp:Ammonia Ligase (Adp-Forming) | ATP + NH3 + UTP => ADP + Phosphate + CTP + 2 H+ | cytosol | 6.3.4.2 | hhm:BN341_18130 | -
rxn00368_c: UTP:cytidine 5'-phosphotransferase | UTP + Cytidine <=> UDP + CMP + H+ | cytosol | 2.7.1.48 | brr:C1N80_08300 | -
rxn33550_c: ATP:UDP phosphotransferase | ATP + UDP <=> ADP + UTP | cytosol | 2.7.4.6 | cua:CU7111_1351 | -
rxn38060_c: CARBPSYN-RXN | H2O + 2 ATP + L-Glutamine + H2CO3 => Carbamoylphosphate + 2 ADP + Phosphate + L-Glutamate + 2 H+ | cytosol | 6.3.5.5 | cua:CU7111_0952 or cua:CU7111_0953 or haxi:HAALTHF_04080n | -
rxn35448_c: ASPCARBTRANS-RXN | L-Aspartate + Carbamoylphosphate => N-Carbamoyl-L-aspartate + Phosphate + H+ | cytosol | 2.1.3.2 | cua:CU7111_0950 | -
rxn35449_c: Dihydroorotase | H+ + N-Carbamoyl-L-aspartate <=> S-Dihydroorotate + H2O | cytosol | 3.5.2.3 | cua:CU7111_0951 | -
rxn31423_c: (S)-dihydroorotate:quinone oxidoreductase | Chinone + S-Dihydroorotate <=> Quinol + Orotate | cytosol | 1.3.5.2 | cur:cu1029 | -
rxn38243_c: OPRT | Orotidylic acid + PPi + H+ <=> Orotate + PRPP | cytosol | 2.4.2.10 | cua:CU7111_1727 | -
rxn05848_c: UTP:RNA uridylyltransferase | PPi => UTP | cytosol | 2.7.7.48, 2.7.7.52, 2.7.7.6 | cur:cu0973 or cua:CU7111_0293 or cur:cu0361 or cua:CU7111_0294 | -
rxn05847_c: Ctp:Rna Cytidylyltransferase (Dna-Directed) | PPi => CTP | cytosol | 2.7.7.48, 2.7.7.6 | cur:cu0973 or cua:CU7111_0293 or cur:cu0361 or cua:CU7111_0294 | -
rxn29952_c: 5'-Nucleotidase (Dcmp) | dCMP + H2O => Deoxycytidine + Phosphate | cytosol | 3.1.3.-, 3.1.3.5 | bana:BARAN1_0251 or bln:Blon_2163 | -
rxn32982_c: Cytidine-5'-Monophosphate Phosphohydrolase | H2O + CMP => Phosphate + Cytidine | cytosol | 3.1.3.5, 3.1.3.91 | bana:BARAN1_0251 or bln:Blon_2163 | -
rxn00365_c: ATP:cytidine 5'-phosphotransferase | ATP + Cytidine <=> ADP + CMP + H+ | cytosol | 2.7.1.-, 2.7.1.213, 2.7.1.48 | brr:C1N80_08300 | -
rxn00369_c: GTP:cytidine 5'-phosphotransferase | GTP + Cytidine <=> GDP + CMP + H+ | cytosol | 2.7.1.-, 2.7.1.48 | brr:C1N80_08300 | -
rxn00714_c: P1,P4-Bis(5'-Uridyl)-Tetraphosphate Uridylohydrolase | UppppU + H2O => UTP + H+ + UMP | cytosol | 3.6.1.17 | tth:TT_C1859 | -
rxn16149_c: 3-Hydroxypropionate:Nadp+ Oxidoreductase | Hydracrylic acid + NADP <=> 3-Oxopropanoate + NADPH + H+ | cytosol | 1.1.1.-, 1.1.1.298 | gba:J421_2815 or hmi:soil367_14740 or hnv:DDQ68_03510 | -
rxn38244_c: ODCase | H+ + Orotidylic acid => CO2 + UMP | cytosol | 4.1.1.23 | cur:cu0970 | -
rxn00107_c: Atp:2'-Deoxy-5-Hydroxymethylcytidine-5'-Diphosphate Phosphotransferase | 2'-Deoxy-5-hydroxymethylcytidine-5'-diphosphate + ATP <=> 2'-Deoxy-5-hydroxymethylcytidine-5'-triphosphate + ADP | cytosol | 2.7.4.6 | cua:CU7111_1351 | -
rxn01025_c: 5-Methylcytosine aminohydrolase | 5-Methylcytosine + H2O + H+ <=> Thymine + NH3 | cytosol | 3.5.4.1 | sfa:Sfla_2548 | -
rxn00717_c: Cytosine aminohydrolase | Cytosine + H2O + H+ => NH3 + Uracil | cytosol | 3.5.4.1 | sfa:Sfla_2548 | -